One subsystem of Prevotella buccalis UMB0536 16933 8 22 1 (ModelSEED/AGORA2_models), a genome-scale metabolic model of Hoylesella buccalis: 94 reactions and 106 genes.
The model file names no subsystems; reactions are grouped by the subsystem or pathway that their identifiers have in BiGG, VMH, KEGG or MetaCyc, so a group may be only a fragment of its pathway.

1. Demand for ATP, Cytosolic
   ATP + H2O → ADP + H+ + phosphate  (cytoplasm)

2. DNA replication
   → DNA replication  (cytoplasm)
   Genes: (CJ231_RS02400 or CJ231_RS07810) and unknown genes and CJ231_RS00725 and (CJ231_RS09415 or CJ231_RS10490 or CJ231_RS10615 or CJ231_RS07635 or CJ231_RS12740 or CJ231_RS06920 or CJ231_RS11605) and CJ231_RS00165 and CJ231_RS08615 and unknown gene and CJ231_RS11895 and CJ231_RS04055 and CJ231_RS07040 and CJ231_RS03780 and CJ231_RS11070 and unknown gene and (CJ231_RS06265 or CJ231_RS04965) and unknown genes and CJ231_RS02185 and CJ231_RS00340 and CJ231_RS04450 and CJ231_RS08190 and unknown gene and CJ231_RS09215

3. Protein biosynthesis
   → Protein biosynthesis  (cytoplasm)
   Genes: CJ231_RS00045 and CJ231_RS10920 and CJ231_RS09930 and CJ231_RS10945 and CJ231_RS01460 and CJ231_RS10845 and CJ231_RS09885 and CJ231_RS10885 and CJ231_RS05070 and CJ231_RS10880 and CJ231_RS08675 and CJ231_RS10865 and CJ231_RS10800 and CJ231_RS10805 and CJ231_RS10810 and CJ231_RS02155 and CJ231_RS05075 and CJ231_RS08295 and CJ231_RS04360 and CJ231_RS10790 and CJ231_RS10895 and CJ231_RS05265 and CJ231_RS04180 and CJ231_RS06990 and CJ231_RS06670 and CJ231_RS10855 and CJ231_RS05065 and CJ231_RS10925 and CJ231_RS10835 and CJ231_RS10105 and CJ231_RS01715 and CJ231_RS10860 and CJ231_RS10870 and CJ231_RS00755 and CJ231_RS08670 and unknown gene and CJ231_RS09600 and CJ231_RS10830 and CJ231_RS10915 and CJ231_RS04810 and CJ231_RS04170 and CJ231_RS10940 and CJ231_RS10890 and unknown gene and CJ231_RS10930 and unknown gene and CJ231_RS10840 and CJ231_RS00155 and CJ231_RS01055 and CJ231_RS09065 and CJ231_RS00670 and CJ231_RS05625 and CJ231_RS09590 and CJ231_RS10905 and unknown genes and CJ231_RS06355 and CJ231_RS10875 and CJ231_RS04185 and CJ231_RS10850 and CJ231_RS10910 and CJ231_RS09825 and CJ231_RS12045 and CJ231_RS05290 and CJ231_RS10900 and CJ231_RS09595 and CJ231_RS05295 and CJ231_RS07160 and (CJ231_RS09895 or CJ231_RS11380) and CJ231_RS09890 and CJ231_RS02190 and CJ231_RS04115 and CJ231_RS10815 and CJ231_RS05200 and CJ231_RS12575 and CJ231_RS05440

4. RNA transcription
   → RNA transcription  (cytoplasm)
   Genes: unknown genes and CJ231_RS04045 and CJ231_RS00995 and CJ231_RS01600 and (CJ231_RS03090 or CJ231_RS08825) and unknown gene and CJ231_RS09900 and unknown gene and CJ231_RS10795 and CJ231_RS04250 and CJ231_RS00765 and CJ231_RS09905

Boundary reactions, cytoplasm, leaves the system: 4-Hydroxy-benzyl alcohol; 5-deoxyribose; L-homocysteine.

Boundary reactions, cytoplasm, both ways: 4,5-dihydroxy-2,3-pentanedione; Produced biomass.

Boundary reactions, extracellular, both ways: meso-2,6-Diaminoheptanedioate; Acetate; N-acetylneuraminate; Adenosine; Adenosylcobalamin; L-alanine; D-Arabinose; L-arginine; calcium(2+); Cob(I)alamin; Cob(II)alamin; Cadmium; cellobiose; Choline; Citrate; Chloride; Carbon dioxide; Co2+; chromate; Cu2+; Cytidine; 2-deoxyadenosine; Deoxycytidine; Deoxyguanosine; Deoxyinosine; Deoxyuridine; Fe2+; Fe3+; Folate; Fumarate; D-glucose; Glycerol; Guanosine; Oxidized glutathione; proton; Water; Hydrogen sulfide; Hg2+; L-histidine; Hypoxanthine; L-isoleucine; Inosine; potassium; Lactose; L-leucine; L-lysine; D-Mannose; mannotriose (beta-1,4); L-methionine; magnesium; Mn2+; Menaquinone 7; Sodium; Ammonium; O2; octadecanoate (n-C18:0); Lead; L-phenylalanine; Protoheme; hydrogenphosphate; (R)-Pantothenate; Diphosphate; L-proline; Putrescine; Raffinose; Riboflavin; L-serine; Siroheme; sulfate; Spermidine; Stachyose; Succinate; Sucrose; Thiamin; L-threonine; Thymidine; L-tryptophan; tetradecanoate (n-C14:0); uracil; Urea; Uridine; L-valine; Xanthine; aldehydo-D-xylose; Zinc.

Subsystem: Exchange/demand reaction